# 2-Oxocarboxylic acid metabolism - Tissierella sp. Yu-01
KEGG pathway tis01210
Organism: Tissierella sp. Yu-01 (Prokaryotes > Bacteria > other Bacillota > Tissierella)
The steps and any description are KEGG's general ones. This genome's genes are matched to them by orthology.
Class: Pathway map

2-Oxocarboxylic acids, also called 2-oxo acids and alpha-keto acids, are the most elementary set of metabolites that includes pyruvate (2-oxopropanoate), 2-oxobutanoate, oxaloacetate (2-oxosuccinate) and 2-oxoglutarate. This diagram illustrates the architecture of chain extension and modification reaction modules for 2-oxocarboxylic acids. The chain extension module RM001 is a tricarboxylic pathway where acetyl-CoA derived carbon is used to extend the chain length by one. The chain modification modules RM002 (including RM032) and RM033, together with a reductive amination step (RC00006 or RC00036), generate basic and branched-chain amino acids, respectively. The modification module RM030 is used in the biosynthesis of glucosinolates, a class of plant secondary metabolites, for conversion to oxime followed by addition of thio-glucose moiety. Furthermore, the chain extension from 2-oxoadipate to 2-oxosuberate is followed by coenzyme B biosynthesis in methonogenic archaea.

Pyruvate oxidation, pyruvate => acetyl-CoA (module M00307, complete in this genome):
1) Pyruvate + Thiamin diphosphate => 2-(alpha-Hydroxyethyl)thiamine diphosphate. Pyruvate + Thiamin diphosphate <=> 2-(alpha-Hydroxyethyl)thiamine diphosphate + CO2 (R00014, EC 1.2.4.1). Catalysed by pyruvate dehydrogenase E1 component subunit alpha: pdhA (P3962_11110); pyruvate dehydrogenase E1 component subunit beta: P3962_11115.
2) 2-(alpha-Hydroxyethyl)thiamine diphosphate + Enzyme N6-(lipoyl)lysine <=> [Dihydrolipoyllysine-residue acetyltransferase] S-acetyldihydrolipoyllysine + Thiamin diphosphate (R03270, EC 1.2.4.1). Catalysed by pyruvate dehydrogenase E1 component subunit alpha: pdhA; pyruvate dehydrogenase E1 component subunit beta: P3962_11115.
3) [Dihydrolipoyllysine-residue acetyltransferase] S-acetyldihydrolipoyllysine => Acetyl-CoA + Enzyme N6-(dihydrolipoyl)lysine. Acetyl-CoA + Enzyme N6-(dihydrolipoyl)lysine <=> CoA + [Dihydrolipoyllysine-residue acetyltransferase] S-acetyldihydrolipoyllysine (R02569, EC 2.3.1.12). Catalysed by pyruvate dehydrogenase E2 component (dihydrolipoyllysine-residue acetyltransferase): P3962_11120.
  Alternative to steps 1-3: Pyruvate => Acetyl-CoA. Pyruvate + CoA + NAD+ <=> Acetyl-CoA + CO2 + NADH + H+ (R00209, EC 1.2.1.104). Catalysed by pyruvate dehydrogenase E1 component subunit alpha: pdhA; pyruvate dehydrogenase E1 component subunit beta: P3962_11115; dihydrolipoyl dehydrogenase: lpdA (P3962_07585), lpdA (P3962_11125); pyruvate dehydrogenase E2 component (dihydrolipoyllysine-residue acetyltransferase): P3962_11120. Alternatively: 2 Reduced ferredoxin + Acetyl-CoA + CO2 + 2 H+ <=> 2 Oxidized ferredoxin + Pyruvate + CoA (R01196, EC 1.2.7.1, 1.2.7.11). Catalysed by 2-oxoglutarate/2-oxoacid ferredoxin oxidoreductase subunit alpha: P3962_03925, P3962_05065, P3962_07075; 2-oxoglutarate/2-oxoacid ferredoxin oxidoreductase subunit beta: P3962_03930, P3962_05070, P3962_07070; pyruvate-ferredoxin/flavodoxin oxidoreductase: nifJ (P3962_00910), nifJ (P3962_14730). Alternatively: Pyruvate + CoA + Oxidized flavodoxin <=> Acetyl-CoA + CO2 + Reduced flavodoxin (R10866, EC 1.2.8.1). Catalysed by pyruvate-ferredoxin/flavodoxin oxidoreductase: nifJ.
4) Enzyme N6-(dihydrolipoyl)lysine => Enzyme N6-(lipoyl)lysine. Enzyme N6-(dihydrolipoyl)lysine + NAD+ <=> Enzyme N6-(lipoyl)lysine + NADH + H+ (R07618, EC 1.8.1.4). Catalysed by dihydrolipoyl dehydrogenase: lpdA.

Further reactions:
  (R)-2,3-Dihydroxy-3-methylbutanoate => 3-Methyl-2-oxobutanoic acid. (R)-2,3-Dihydroxy-3-methylbutanoate <=> 3-Methyl-2-oxobutanoic acid + H2O (R04441, EC 4.2.1.9). Catalysed by dihydroxy-acid dehydratase: ilvD (P3962_13145).
  3-Methyl-2-oxobutanoic acid <=> L-Valine. L-Valine + 2-Oxoglutarate <=> 3-Methyl-2-oxobutanoic acid + L-Glutamate (R01214, EC 2.6.1.42). Catalysed by branched-chain amino acid aminotransferase: P3962_06930.
  (R)-2,3-Dihydroxy-3-methylpentanoate => (S)-3-Methyl-2-oxopentanoic acid. (R)-2,3-Dihydroxy-3-methylpentanoate <=> (S)-3-Methyl-2-oxopentanoic acid + H2O (R05070, EC 4.2.1.9). Catalysed by dihydroxy-acid dehydratase: ilvD.
  (S)-3-Methyl-2-oxopentanoic acid <=> L-Isoleucine. L-Isoleucine + 2-Oxoglutarate <=> (S)-3-Methyl-2-oxopentanoic acid + L-Glutamate (R02199, EC 2.6.1.42). Catalysed by branched-chain amino acid aminotransferase: P3962_06930.
  L-Aspartate => 4-Phospho-L-aspartate. ATP + L-Aspartate <=> ADP + 4-Phospho-L-aspartate (R00480, EC 2.7.2.4). Catalysed by aspartate kinase: P3962_05540, P3962_11895.
  4-Phospho-L-aspartate => L-Aspartate 4-semialdehyde. L-Aspartate 4-semialdehyde + Orthophosphate + NADP+ <=> 4-Phospho-L-aspartate + NADPH + H+ (R02291, EC 1.2.1.11). Catalysed by aspartate-semialdehyde dehydrogenase: P3962_05535, P3962_11900.
  Links 2-Oxoglutarate + L-Phenylalanine and L-Glutamate + Phenylpyruvate. L-Phenylalanine + 2-Oxoglutarate <=> Phenylpyruvate + L-Glutamate (R00694, EC 2.6.1.1). Catalysed by aspartate aminotransferase: P3962_00780, P3962_04030.
  Links 2-Oxoglutarate + L-Tyrosine and L-Glutamate + 3-(4-Hydroxyphenyl)pyruvate. L-Tyrosine + 2-Oxoglutarate <=> 3-(4-Hydroxyphenyl)pyruvate + L-Glutamate (R00734, EC 2.6.1.1). Catalysed by aspartate aminotransferase: P3962_00780, P3962_04030.
  2-Oxoglutarate => Succinyl-CoA. 2 Reduced ferredoxin + Succinyl-CoA + CO2 + 2 H+ <=> 2 Oxidized ferredoxin + 2-Oxoglutarate + CoA (R01197, EC 1.2.7.11, 1.2.7.3). Catalysed by 2-oxoglutarate/2-oxoacid ferredoxin oxidoreductase subunit alpha: P3962_03925, P3962_05065, P3962_07075; 2-oxoglutarate/2-oxoacid ferredoxin oxidoreductase subunit beta: P3962_03930, P3962_05070, P3962_07070; 2-oxoglutarate ferredoxin oxidoreductase subunit delta: P3962_03920, P3962_07080; 2-oxoglutarate ferredoxin oxidoreductase subunit gamma: P3962_03935, P3962_07065.
  2-Oxoglutarate => Succinyl-CoA. 2-Oxoglutarate + CoA + NAD+ <=> Succinyl-CoA + CO2 + NADH + H+ (R08549, EC 1.2.1.105). Catalysed by dihydrolipoyl dehydrogenase: lpdA.
  2-Oxoadipate => Glutaryl-CoA. 2-Oxoadipate + CoA + NAD+ <=> Glutaryl-CoA + CO2 + NADH + H+ (R01933, EC 1.2.1.-). Catalysed by dihydrolipoyl dehydrogenase: lpdA.
  3-Methyl-2-oxobutanoic acid => 2-Methylpropanoyl-CoA. 3-Methyl-2-oxobutanoic acid + CoA + NAD+ <=> 2-Methylpropanoyl-CoA + CO2 + NADH + H+ (R01210, EC 1.2.1.25). Catalysed by dihydrolipoyl dehydrogenase: lpdA.
  2-Oxobutanoate <=> (S)-2-Aminobutanoate. (S)-2-Aminobutanoate + 2-Oxoglutarate <=> 2-Oxobutanoate + L-Glutamate (R10991, EC 2.6.1.42). Catalysed by branched-chain amino acid aminotransferase: P3962_06930.
  (S)-3-Methyl-2-oxopentanoic acid => (S)-2-Methylbutanoyl-CoA. (S)-3-Methyl-2-oxopentanoic acid + CoA + NAD+ <=> (S)-2-Methylbutanoyl-CoA + CO2 + NADH + H+ (R03171, EC 1.2.1.25). Catalysed by dihydrolipoyl dehydrogenase: lpdA.
  Oxaloacetate <=> L-Aspartate. L-Aspartate + 2-Oxoglutarate <=> Oxaloacetate + L-Glutamate (R00355, EC 2.6.1.1). Catalysed by aspartate aminotransferase: P3962_00780, P3962_04030.
  4-Methyl-2-oxopentanoate <=> L-Leucine. L-Leucine + 2-Oxoglutarate <=> 4-Methyl-2-oxopentanoate + L-Glutamate (R01090, EC 2.6.1.42). Catalysed by branched-chain amino acid aminotransferase: P3962_06930.
  4-Methyl-2-oxopentanoate => 3-Methylbutanoyl-CoA. 4-Methyl-2-oxopentanoate + CoA + NAD+ <=> 3-Methylbutanoyl-CoA + CO2 + NADH + H+ (R01651, EC 1.2.1.25). Catalysed by dihydrolipoyl dehydrogenase: lpdA.
  Links 2-Oxo-5-methylthiopentanoic acid and Homomethionine. 2-Oxo-5-methylthiopentanoic acid + L-Amino acid <=> Homomethionine + 2-Oxo acid (R08622, EC 2.6.1.-). Catalysed by branched-chain amino acid aminotransferase: P3962_06930.
  Links 2-Oxo-6-methylthiohexanoic acid and Dihomomethionine. 2-Oxo-6-methylthiohexanoic acid + L-Amino acid <=> Dihomomethionine + 2-Oxo acid (R08626, EC 2.6.1.-). Catalysed by branched-chain amino acid aminotransferase: P3962_06930.

Modules complete in this genome:
  Pyruvate oxidation, pyruvate => acetyl-CoA (M00307)
